AGORA2 Salmonella enterica subsp enterica serovar Gallinarum str 9: Urea cycle
Organism: Salmonella enterica subsp enterica serovar Gallinarum str 9
7 reactions and 8 genes.

1. N-acetylglutamate synthase, EC 2.3.1.1
   Acetyl-CoA + L-glutamate => N-acetyl-L-glutamate(2-) + CoA + H+  (cytosol)
   Genes: 909947.3.3106_1.peg
   MetaNetX MNXR30582

2. Acetylornithine deacetylase, reversible, EC 3.5.1.14, 3.5.1.16
   N(2)-acetyl-L-ornithine + H2O <=> Acetate + Ornithine  (cytosol)
   Genes: 909947.3.1942_10.peg or 909947.3.2886_14.peg or 909947.3.4260_8.peg
   MetaNetX MNXR30607

3. ornithine carbamoyltransferase, EC 2.1.3.3
   Carbamoyl phosphate + Ornithine <=> L-citrulline + H+ + phosphate  (cytosol)
   Genes: 909947.3.4597_21.peg or 909947.3.4604_21.peg
   MetaNetX MNXR51003

4. Ornithine Decarboxylase, EC 4.1.1.17
   H+ + Ornithine => CO2 + Putrescine  (cytosol)
   Genes: SG9_RS10655
   Rhea 22967; KEGG R00670; MetaNetX MNXR102209

5. Spermidine Synthase, EC 2.5.1.16
   S-Adenosylmethioninamine + Putrescine => 5-Methylthioadenosine + H+ + Spermidine  (cytosol)
   KEGG R01920; MetaNetX MNXR95860

6. N-acetyl-g-glutamyl-phosphate reductase, EC 1.2.1.38
   2-acetamido-5-oxopentanoate + NADP+ + phosphate <=> N-acetyl-L-gamma-glutamyl phosphate(3-) + H+ + NADPH  (cytosol)
   Genes: 909947.3.3532.peg
   MetaNetX MNXR571

7. L-Glutamate 5-Semialdehyde Dehydratase (Spontaneous)
   L-Glutamate 5-semialdehyde => 1-Pyrroline-5-carboxylate + H2O + H+  (cytosol)
   Rhea 28237; KEGG R03314; MetaNetX MNXR99897